One subsystem of AGORA 1.03 Fusobacterium nucleatum subsp. animalis 7_1, a genome-scale metabolic model of Fusobacterium nucleatum subsp. animalis 7_1: 8 reactions and 6 genes.

reaction | equation | compartment | EC | gene rule | PMID
acyl-carrier protein synthase | apoprotein + CoA → acyl carrier protein + H+ + adenosine 3,5-bismonophosphate(4-) | cytosol | 2.7.8.7 | 457405.3.peg.1804 | -
3-methyl-2-oxobutanoate hydroxymethyltransferase | 3-methyl-2-oxobutanoate + H2O + 5,10-Methylenetetrahydrofolate → 2-Dehydropantoate + 5,6,7,8-Tetrahydrofolate | cytosol | 2.1.2.11 | 457405.3.peg.627 | -
Pantothenate Kinase | ATP + (R)-Pantothenate → D-4-Phosphopantothenate + ADP + H+ | cytosol | 2.7.1.33 | 457405.3.peg.111 | -
Phosphopantothenate-Cysteine Ligase | D-4-Phosphopantothenate + ATP + L-cysteine → N-((R)-4-Phosphopantothenoyl)-L-cysteine + AMP + H+ + Diphosphate | cytosol | 6.3.2, 6.3.2.5 | 457405.3.peg.33 | -
Phosphopantothenoylcysteine Decarboxylase | N-((R)-4-Phosphopantothenoyl)-L-cysteine + H+ → CO2 + Pantetheine 4-phosphate | cytosol | 4.1.1.36 | 457405.3.peg.33 | -
Phosphopantetheine Adenylyltransferase (Ec 2.7.7.3) | ATP + H+ + Pantetheine 4-phosphate → Dephospho-CoA + Diphosphate | cytosol | - | 457405.3.peg.1860 | -
Dephospho Coenzyme A Kinase | ATP + Dephospho-CoA → ADP + CoA + H+ | cytosol | 2.7.1.24 | 457405.3.peg.1955 | -
(R)-4-Phosphopantothenate:L-Cysteine Ligase Ec:6.3.2.5 | D-4-Phosphopantothenate + CTP + L-cysteine → N-((R)-4-Phosphopantothenoyl)-L-cysteine + CMP + H+ + Diphosphate | cytosol | - | 457405.3.peg.33 | -

Subsystem: CoA synthesis